One subsystem of B_producta (DriesClose/Validation-PaRMMoSaHN), a genome-scale metabolic model of an organism or community that the file does not name: 7 reactions and 1 gene.

1. Retinyl-palmitate palmitohydrolase, EC 3.1.1.1
   H2O + Retinol palmitate <=> H+ + Palmitate + Retinol  (cytosol)
   Genes: OCPOBL_20660
   KEGG R02368; MetaNetX MNXR107469

2. cocaine benzoylhydrolase, EC 3.1.1.1
   H2O + Cocaine <=> H+ + Benzoate + Methyl ecgonine  (cytosol)
   Genes: OCPOBL_20660
   KEGG R06728; MetaNetX MNXR110488

3. Lidocaine amidohydrolase, EC 3.1.1.1
   H2O + Lidocaine <=> H+ + 2,6-DMA + N,N-Diethylglycine  (cytosol)
   Genes: OCPOBL_20660
   KEGG R08300; MetaNetX MNXR101066

4. Monoethylglycinexylidide amidohydrolase, EC 3.1.1.1
   H2O + Monoethylglycinexylidide <=> H+ + 2,6-DMA + N-Ethylglycine  (cytosol)
   Genes: OCPOBL_20660
   KEGG R08295; MetaNetX MNXR101454

5. capecitabine hydrolase, EC 3.1.1.1
   H2O + Capecitabine => CO2 + 5'-Deoxy-5-fluorocytidine + 1-Pentanol  (cytosol)
   Genes: OCPOBL_20660
   KEGG R08220; MetaNetX MNXR111784

6. rxn12028, EC 3.1.1.1
   H2O + Irinotecan <=> H+ + SN-38 + 1,4'-Bipiperidine-1'-carboxylic acid  (cytosol)
   Genes: OCPOBL_20660
   KEGG R08255; MetaNetX MNXR111810

7. rxn12030, EC 3.1.1.1
   H2O + NPC <=> H+ + SN-38 + 4-Amino-1-piperidinecarboxylic acid  (cytosol)
   Genes: OCPOBL_20660
   KEGG R08258; MetaNetX MNXR111813

Subsystem: methylsalicylate degradation